Alternate Carbon and Nitrogen source, Nucleotide Metabolism in an organism or community that the file does not name
Subsystem of LC1_DRAFT (liandut/iAL1080_ModelQCer), a genome-scale metabolic model of an organism or community that the file does not name. It holds 4 reactions and 4 genes.
The model file names no subsystems; reactions are grouped by the subsystem or pathway that their identifiers have in BiGG, VMH, KEGG or MetaCyc, so a group may be only a fragment of its pathway.

1. Beta ureidopropionase (BUP)
   3-Ureidoisobutyrate + H2O + 2 H+ → L-3-Amino-isobutanoate + CO2 + Ammonium  (cytosol)
   Genes: EHJ94731_1

2. Urate oxidase (URO_c), EC 1.7.3.3
   H2O + O2 + Urate → 5-Hydroxyisourate + Hydrogen peroxide + H+  (cytosol)
   Genes: EHJ94950_1

3. Hydroxyisourate hydrolase (HIUH_c), EC 3.5.2.17
   5-Hydroxyisourate + H2O ⇌ 5-Hydroxy-2-oxo-4-ureido-2,5-dihydro-1H-imidazole-5-carboxylate  (cytosol)
   Genes: EHJ92873_1

4. 5-Hydroxy-2-oxo-4-ureido-2,5-dihydro-1H-imidazole-5-carboxylate decarboxylase, spontaneous (5HPUDICDC_c)
   5-Hydroxy-2-oxo-4-ureido-2,5-dihydro-1H-imidazole-5-carboxylate + H+ → Allantoin + CO2  (cytosol)
   Genes: EHJ92874_1

Genes: EHJ92874_1, EHJ94731_1, EHJ92873_1, EHJ94950_1